Model Exported from COBRA Toolbox (emilpaulitz/PCM): MetaCyc:sucrose biosynthesis II
Organism: an organism or community that the file does not name
10 reactions and 3 genes.

1. Phosphoglucomutase (PGM_h), EC 5.4.2.2
   beta-D-glucose 6-phosphate + 0.0395819 prot_G01431 → Glucose 1-phosphate  (chloroplast)
   Genes: ATBay_0_5G50540

2. Phosphoglucomutase (reversible) (PGM_h_REV), EC 5.4.2.2
   Glucose 1-phosphate + 0.116693 prot_G01431 → beta-D-glucose 6-phosphate  (chloroplast)
   Genes: ATBay_0_5G50540

3. alpha-D-glucose 1,6-phosphomutase (R08639), EC 5.4.2.2
   2 H+, proton + Glucose 1-phosphate + 0.116693 prot_G01431 → D-Glucose 6-phosphate  (chloroplast)
   Genes: ATBay_0_5G50540

4. alpha-D-glucose 1,6-phosphomutase (reversible) (R08639_REV), EC 5.4.2.2
   D-Glucose 6-phosphate + 0.0395819 prot_G01431 → 2 H+, proton + Glucose 1-phosphate  (chloroplast)
   Genes: ATBay_0_5G50540

5. UDPG pyrophosphorylase (UGPase_h), EC 2.7.7.9
   Uridine triphosphate + H+, proton + Glucose 1-phosphate + 0.0364934 prot_G00934 → Diphosphate, Pyrophosphate + UDP-Glucose  (chloroplast)
   Genes: ATBay_0_3G51810

6. UDPG pyrophosphorylase (reversible) (UGPase_h_REV), EC 2.7.7.9
   Diphosphate, Pyrophosphate + UDP-Glucose + 0.0364934 prot_G00934 → Uridine triphosphate + H+, proton + Glucose 1-phosphate  (chloroplast)
   Genes: ATBay_0_3G51810

7. UDP-glucose:D-fructose-6-phosphate 2-alpha-D-glucosyltransferase (R00766), EC 2.4.1.14
   UDP-Glucose + D-Fructose 6-phosphate + 0.447825 prot_standard → Uridine diphosphate + H+, proton + Sucrose 6'-phosphate  (chloroplast)
   Note: Evidence and GPR from Uniprot or BRENDA

8. sucrose-6F-phosphate phosphohydrolase (R00805), EC 3.1.3.24
   H2O, water + Sucrose 6'-phosphate + 0.447825 prot_standard → Orthophosphate + 2 H+, proton + Sucrose  (chloroplast)
   Note: Evidence and GPR from Uniprot or BRENDA

9. alpha-D-Glucose 6-phosphate ketol-isomerase (R02740), EC 5.3.1.9
   alpha-D-Glucose 6-phosphate + 0.00466817 prot_G01142 → D-Fructose 6-phosphate  (chloroplast)
   Genes: ATBay_0_4G31590

10. alpha-D-Glucose 6-phosphate ketol-isomerase (reversible) (R02740_REV), EC 5.3.1.9
   D-Fructose 6-phosphate + 0.0239154 prot_G01142 → alpha-D-Glucose 6-phosphate  (chloroplast)
   Genes: ATBay_0_4G31590

Genes: ATBay_0_5G50540, ATBay_0_4G31590, ATBay_0_3G51810